# Cardiolipin Biosynthesis CL(13:0/15:0/16:0/i-16:0) (SMP0225908)

Organism: Homo sapiens
Category: Metabolite Pathway / Metabolic

## Description
Cardiolipin (CL) is an important component of the inner mitochondrial membrane where it constitutes about 20% of the total lipid composition. It is essential for the optimal function of numerous enzymes that are involved in mitochondrial energy metabolism (Wikipedia). Cardiolipin biosynthesis occurs mainly in the mitochondria, but there also exists an alternative synthesis route for CDP-diacylglycerol that takes place in the endoplasmic reticulum. This second route may supplement this pathway. All membrane-localized enzymes are coloured dark green in the image. First, dihydroxyacetone phosphate (or glycerone phosphate) from glycolysis is used by the cytosolic enzyme glycerol-3-phosphate dehydrogenase [NAD(+)] to synthesize sn-glycerol 3-phosphate. Second, the mitochondrial outer membrane enzyme glycerol-3-phosphate acyltransferase esterifies an acyl-group to the sn-1 position of sn-glycerol 3-phosphate to form 1-acyl-sn-glycerol 3-phosphate (lysophosphatidic acid or LPA). Third, the enzyme 1-acyl-sn-glycerol-3-phosphate acyltransferase converts LPA into phosphatidic acid (PA or 1,2-diacyl-sn-glycerol 3-phosphate) by esterifying an acyl-group to the sn-2 position of the glycerol backbone. PA is then transferred to the inner mitochondrial membrane to continue cardiolipin synthesis. Fourth, magnesium-dependent phosphatidate cytidylyltransferase catalyzes the conversion of PA into CDP-diacylglycerol. Fifth, CDP-diacylglycerol--glycerol-3-phosphate 3-phosphatidyltransferase synthesizes phosphatidylglycerophosphate (PGP). Sixth, phosphatidylglycerophosphatase and protein-tyrosine phosphatase dephosphorylates PGP to form phosphatidylglycerol (PG). Last, cardiolipin synthase catalyzes the synthesis of cardiolipin by transferring a phosphatidyl group from a second CDP-diacylglycerol to PG. It requires a divalent metal cation cofactor.

## Proteins
Glycerol-3-phosphate dehydrogenase [NAD(+)], cytoplasmic (GPD1, P21695); 1-Acyl-sn-glycerol-3-phosphate acyltransferase epsilon (AGPAT5, Q9NUQ2); Phosphatidate cytidylyltransferase 2 (CDS2, O95674); CDP-diacylglycerol--glycerol-3-phosphate 3-phosphatidyltransferase, mitochondrial (PGS1, Q32NB8); Phosphatidylglycerophosphatase and protein-tyrosine phosphatase 1 (PTPMT1, Q8WUK0); Cardiolipin synthase (CRLS1, Q9UJA2); Glycerol-3-phosphate acyltransferase

## Genes in the diagram
GPAM

## Metabolites
Coenzyme A; Cytidine monophosphate; Cytidine triphosphate; Dihydroxyacetone phosphate; Glycerol 3-phosphate; Hydrogen Ion; NAD; NADH; Pentadecanoyl-CoA; PG(16:0/16:0); Phosphate; Pyrophosphate; Tridecanoyl-CoA; Water

## Reactions among these elements
1. Dihydroxyacetone phosphate + NADH => Glycerol 3-phosphate + NAD; catalysed by Glycerol-3-phosphate dehydrogenase [NAD(+)], cytoplasmic (GPD1)

## References
PMID 16678169, PMID 21173190, PMID 22409430, PMID 16460752, PMID 24549054, PMID 7772607, PMID 14702039, PMID 17974005